One subsystem of iSBO_1134 (pascalaldo/bigg_models_data), a genome-scale metabolic model of an organism or community that the file does not name: 34 reactions and 15 genes.

reaction | equation | compartment | EC | gene rule | PMID
Octadecenoate transport via proton symport | H+ [periplasm] + octadecenoate (n-C18:1) [periplasm] => octadecenoate (n-C18:1) [cytosol] + H+ [cytosol] | several | - | SBO_2388 | -
betaine (glycine betaine) transport in/out via proton symport | H+ [periplasm] + Glycine betaine [periplasm] <=> H+ [cytosol] + Glycine betaine [cytosol] | several | - | SBO_4138 | -
Hexadecanoate transport via proton symport | H+ [periplasm] + Hexadecanoate (n-C16:0) [periplasm] => H+ [cytosol] + Hexadecanoate (n-C16:0) [cytosol] | several | - | SBO_2382 | -
1-deoxy-d-xyluose transport | 1-deoxy-D-xylulose [extracellular space] <=> 1-deoxy-D-xylulose [periplasm] | several | - | SBO_0247 or SBO_1689 or SBO_2092 | -
Chitobiose transport via PTS | Chitobiose [periplasm] + Phosphoenolpyruvate [cytosol] => chitobiose-6-phosphate [cytosol] + Pyruvate [cytosol] | several | - | chbA and SBO_1352 and chbC and SBO_2439 and SBO_2440 | - Closed in the default model.
Nicotinamide riboside transport | N-Ribosylnicotinamide [periplasm] => N-Ribosylnicotinamide [cytosol] | several | - | SBO_0606 | -
Octadecanoate transport via proton symport | H+ [periplasm] + octadecanoate (n-C18:0) [periplasm] => H+ [cytosol] + octadecanoate (n-C18:0) [cytosol] | several | - | SBO_2388 | -
L-gulonate transport | L-gulonate [extracellular space] <=> L-gulonate [periplasm] | several | - | SBO_0247 or SBO_1689 or SBO_2092 | -
Tetradecanoate transport via proton symport | H+ [periplasm] + tetradecanoate (n-C14:0) [periplasm] => H+ [cytosol] + tetradecanoate (n-C14:0) [cytosol] | several | - | SBO_2389 | -
Dodecanoate transport via proton symport | H+ [periplasm] + Dodecanoate (n-C12:0) [periplasm] => H+ [cytosol] + Dodecanoate (n-C12:0) [cytosol] | several | - | SBO_2389 | -
myo-inositol transport | H+ [periplasm] + myo-Inositol [periplasm] => myo-Inositol [cytosol] + H+ [cytosol] | several | - | - | -
inositol transport in via proton symport | myo-Inositol [extracellular space] + H+ [extracellular space] <=> myo-Inositol [cytosol] + H+ [cytosol] | several | - | - | -
tricarballylate transport into periplasm | tricarballylate [extracellular space] => tricarballylate [periplasm] | several | - | - | -
L-leucine transport in via sodium symport | Sodium [periplasm] + L-Leucine [periplasm] <=> L-Leucine [cytosol] + Sodium [cytosol] | several | - | SBO_0295 | -
4-hydroxy-L-threonine transport | 4-Hydroxy-L-threonine [extracellular space] <=> 4-Hydroxy-L-threonine [periplasm] | several | - | SBO_0247 or SBO_1689 or SBO_2092 | -
Butyrate transport via proton symport; reversible (periplasm) | H+ [periplasm] + Butyrate (n-C4:0) [periplasm] <=> H+ [cytosol] + Butyrate (n-C4:0) [cytosol] | several | - | - | -
Indole transport via proton symport; irreversible (periplasm) | Indole [cytosol] + H+ [cytosol] => H+ [periplasm] + Indole [periplasm] | several | - | SBO_0363 | -
3-(3-hydroxyphenyl)propionate transport via proton symport; reversible (periplasm) | H+ [periplasm] + 3-(3-hydroxy-phenyl)propionate [periplasm] <=> 3-(3-hydroxy-phenyl)propionate [cytosol] + H+ [cytosol] | several | - | - | -
cytosine transport in via proton symport (periplasm) | H+ [periplasm] + Cytosine [periplasm] => H+ [cytosol] + Cytosine [cytosol] | several | - | - | -
D-galactonate transport via proton symport (periplasm) | H+ [periplasm] + D-Galactonate [periplasm] => H+ [cytosol] + D-Galactonate [cytosol] | several | - | - | -
5-Dehydro-D-gluconate transport via proton symport; reversible (periplasm) | H+ [periplasm] + 5-Dehydro-D-gluconate [periplasm] <=> H+ [cytosol] + 5-Dehydro-D-gluconate [cytosol] | several | - | - | -
L-xylulose transport in via proton symport (periplasm) | H+ [periplasm] + L-Xylulose [periplasm] => H+ [cytosol] + L-Xylulose [cytosol] | several | - | - | -
D-allose transport via ABC system (periplasm) | H2O [cytosol] + ATP [cytosol] + D-Allose [periplasm] => Phosphate [cytosol] + D-Allose [cytosol] + H+ [cytosol] + ADP [cytosol] | several | - | - | -
S-methylmethionine permease (periplasm) | H+ [periplasm] + S-Methyl-L-methionine [periplasm] => S-Methyl-L-methionine [cytosol] + H+ [cytosol] | several | - | - | -
Cyanate transport via proton symport (periplasm) | H+ [periplasm] + Cyanate [periplasm] => Cyanate [cytosol] + H+ [cytosol] | several | - | - | -
shikimate transport in via proton symport (periplasm) | H+ [periplasm] + Shikimate [periplasm] => Shikimate [cytosol] + H+ [cytosol] | several | - | - | -
uracil transport in via proton symport; reversible (periplasm) | H+ [periplasm] + Uracil [periplasm] <=> Uracil [cytosol] + H+ [cytosol] | several | - | - | -
acetoacetate transport via proton symport  (periplasm) | H+ [periplasm] + Acetoacetate [periplasm] <=> Acetoacetate [cytosol] + H+ [cytosol] | several | - | - | -
cytidine transport in via proton symport; reversible (periplasm) | H+ [periplasm] + Cytidine [periplasm] <=> H+ [cytosol] + Cytidine [cytosol] | several | - | - | -
Lactose transport via proton symport (periplasm) | H+ [periplasm] + Lactose [periplasm] <=> H+ [cytosol] + Lactose [cytosol] | several | - | - | -
Xanthosine transport via proton symport (periplasm) | H+ [periplasm] + Xanthosine [periplasm] <=> Xanthosine [cytosol] + H+ [cytosol] | several | - | - | -
L-idonate transport via proton symport; reversible (periplasm) | H+ [periplasm] + L-Idonate [periplasm] <=> L-Idonate [cytosol] + H+ [cytosol] | several | 3.6.3 | - | -
uridine transport in via proton symport; reversible (periplasm) | H+ [periplasm] + Uridine [periplasm] <=> Uridine [cytosol] + H+ [cytosol] | several | - | - | -
3-hydroxycinnamic acid transport via proton symport; reversible (periplasm) | H+ [periplasm] + 3-hydroxycinnamic acid [periplasm] <=> 3-hydroxycinnamic acid [cytosol] + H+ [cytosol] | several | - | - | -

Subsystem: Transport